One subsystem of Collinsella_aerofaciens_MODEL (pavan-kumar-s/community_modelling), a genome-scale metabolic model of Collinsella aerofaciens: 3 reactions and 12 genes.
The model file names no subsystems; reactions are grouped by the subsystem or pathway that their identifiers have in BiGG, VMH, KEGG or MetaCyc, so a group may be only a fragment of its pathway.

1. acetaldehyde:NAD+ oxidoreductase (CoA-acetylating), EC 1.2.1.10
   NAD + CoA + Acetaldehyde ⇌ NADH + Acetyl-CoA + H+  (cytosol)
   Genes: Collinsella_aerofaciens.CDS.690 or (Collinsella_aerofaciens.CDS.1272 and Collinsella_aerofaciens.CDS.690 and Collinsella_aerofaciens.CDS.196)
   Rhea 23291; KEGG R00228; MetaNetX MNXR95210

2. (S)-3-hydroxyacyl-CoA:NAD+ oxidoreductase, EC 1.1.1.157, 1.1.1.35
   NAD + 4 H+ + (3S)-3-Hydroxyadipyl-CoA ⇌ NADH + 3-Oxoadipyl-CoA  (cytosol)
   Genes: Collinsella_aerofaciens.CDS.207
   Rhea 34854; KEGG R06941; MetaNetX MNXR100555

3. L-Phenylalanine:2-oxoglutarate aminotransferase, EC 2.6.1.1, 2.6.1.58, 2.6.1.9, 2.6.1.5, 2.6.1.57
   2-Oxoglutarate + L-Phenylalanine ⇌ L-Glutamate + Phenylpyruvate  (cytosol)
   Genes: Collinsella_aerofaciens.CDS.1707 or Collinsella_aerofaciens.CDS.29 or (Collinsella_aerofaciens.CDS.62 and Collinsella_aerofaciens.CDS.1122 and Collinsella_aerofaciens.CDS.569 and Collinsella_aerofaciens.CDS.1079 and Collinsella_aerofaciens.CDS.290 and Collinsella_aerofaciens.CDS.1707 and Collinsella_aerofaciens.CDS.1274)
   Rhea 25155; KEGG R00694; MetaNetX MNXR126234, MNXR138701

Genes: Collinsella_aerofaciens.CDS.690, Collinsella_aerofaciens.CDS.1272, Collinsella_aerofaciens.CDS.196, Collinsella_aerofaciens.CDS.207, Collinsella_aerofaciens.CDS.1707, Collinsella_aerofaciens.CDS.29, Collinsella_aerofaciens.CDS.62, Collinsella_aerofaciens.CDS.1122, Collinsella_aerofaciens.CDS.569, Collinsella_aerofaciens.CDS.1079, Collinsella_aerofaciens.CDS.290, Collinsella_aerofaciens.CDS.1274

Subsystem: Phenylalanine metabolism